A KEGG organism pathway
Organism: Streptococcus suis P1/7 (serotype 2) (Prokaryotes > Bacteria > Bacilli > Streptococcus)
Projected from a reference pathway through KEGG orthologs, so not all of it need apply to this organism.

[Genes]
- SSU1775: putative preprotein translocase SecE subunit [K03073]
- secG (SSU1220): putative protein-export membrane protein [K03075]
- secY (SSU0093): preprotein translocase SecY subunit [K03076]
- SSU1054: putative membrane protein [K03210]
- SSU1757: putative preprotein translocase subunit [K03210]
- SSU1805: membrane protein OxaA 1 precursor [K03217]
- SSU1525: membrane protein OxaA 2 precursor [K03217]
- secA (SSU1615): putative preprotein SecA subunit [K03070; EC 7.4.2.8]
- ftsY (SSU1028): putative cell division protein FtsY [K03110]
- ffh (SSU0819): signal recognition particle protein [K03106; EC 3.6.5.4]

This pathway is Bacterial secretion system - Streptococcus suis P1/7 (serotype 2).
KEGG pathway ssi03070
Class: Environmental Information Processing > Membrane transport
